One subsystem of AGORA2 Bacteroides vulgatus ERR2230128, a genome-scale metabolic model of Bacteroides vulgatus ERR2230128, version 2.01: 10 reactions and 9 genes.

1. acyl-carrier protein synthase, EC 2.7.8.7
   apoprotein + CoA → acyl carrier protein + H+ + adenosine 3,5-bismonophosphate(4-)  (cytosol)

2. 3-methyl-2-oxobutanoate hydroxymethyltransferase, EC 2.1.2.11
   3-methyl-2-oxobutanoate + H2O + 5,10-Methylenetetrahydrofolate → 2-Dehydropantoate + 5,6,7,8-Tetrahydrofolate  (cytosol)
   Genes: ERR2230128.contigs.RAST.CDS.2135

3. 2 dehydropantoate 2 reductase, EC 1.1.1.169
   2-Dehydropantoate + H+ + NADPH ⇌ NADP+ + (R)-Pantoate  (cytosol)
   Genes: ERR2230128.contigs.RAST.CDS.3798 or ERR2230128.contigs.RAST.CDS.2701

4. pantothenate synthase, EC 6.3.2.1
   beta-alanine + ATP + (R)-Pantoate → AMP + H+ + (R)-Pantothenate + Diphosphate  (cytosol)
   Genes: ERR2230128.contigs.RAST.CDS.256

5. Pantothenate Kinase, EC 2.7.1.33
   ATP + (R)-Pantothenate → D-4-Phosphopantothenate + ADP + H+  (cytosol)
   Genes: ERR2230128.contigs.RAST.CDS.3806 or ERR2230128.contigs.RAST.CDS.2660

6. Phosphopantothenate-Cysteine Ligase, EC 6.3.2.-, 6.3.2.5
   D-4-Phosphopantothenate + ATP + L-cysteine → N-((R)-4-Phosphopantothenoyl)-L-cysteine + AMP + H+ + Diphosphate  (cytosol)
   Genes: ERR2230128.contigs.RAST.CDS.262

7. Phosphopantothenoylcysteine Decarboxylase, EC 4.1.1.36
   N-((R)-4-Phosphopantothenoyl)-L-cysteine + H+ → CO2 + Pantetheine 4-phosphate  (cytosol)
   Genes: ERR2230128.contigs.RAST.CDS.262 and ERR2230128.contigs.RAST.CDS.262

8. Phosphopantetheine Adenylyltransferase (Ec 2.7.7.3)
   ATP + H+ + Pantetheine 4-phosphate → Dephospho-CoA + Diphosphate  (cytosol)
   Genes: ERR2230128.contigs.RAST.CDS.2731

9. Dephospho Coenzyme A Kinase, EC 2.7.1.24
   ATP + Dephospho-CoA → ADP + CoA + H+  (cytosol)
   Genes: ERR2230128.contigs.RAST.CDS.2642

10. (R)-4-Phosphopantothenate:L-Cysteine Ligase Ec:6.3.2.5
   D-4-Phosphopantothenate + CTP + L-cysteine → N-((R)-4-Phosphopantothenoyl)-L-cysteine + CMP + H+ + Diphosphate  (cytosol)
   Genes: ERR2230128.contigs.RAST.CDS.262

Subsystem: CoA synthesis